Pathway: Sulfur cycle - Roseburia intestinalis XB6B4
KEGG pathway rix01320
Organism: Roseburia intestinalis XB6B4 (Prokaryotes > Bacteria > Clostridia > Roseburia)
The steps and any description are KEGG's general ones. This genome's genes are matched to them by orthology.
Class: Pathway map

[Reactions]
Sulfate => Adenylyl sulfate. ATP + Sulfate <=> Diphosphate + Adenylyl sulfate (R00529, EC 2.7.7.4). Catalysed by sulfate adenylyltransferase subunit 1: RO1_37210; sulfate adenylyltransferase subunit 2: RO1_37200.
3'-Phosphoadenylyl sulfate => Sulfite. Thioredoxin + 3'-Phosphoadenylyl sulfate <=> Thioredoxin disulfide + Sulfite + Adenosine 3',5'-bisphosphate (R02021, EC 1.8.4.8). Catalysed by phosphoadenosine phosphosulfate reductase: RO1_17090.
Hydrogen sulfide => L-Cysteine. O-Acetyl-L-serine + Hydrogen sulfide <=> L-Cysteine + Acetate (R00897, EC 2.5.1.47). Catalysed by cysteine synthase: RO1_42310.

[Modules complete in this genome]
Cysteine biosynthesis, serine => cysteine (M00021)
